A KEGG organism pathway
Organism: Ectopseudomonas mendocina NK-01 (Prokaryotes > Bacteria > other Gammaproteobacteria > Ectopseudomonas)
Derived from the reference map by orthology, which does not show that the pathway is active here.

[Interactions and regulation (reference wiring, genes placed by orthology)]
* MDS_1872 [cheA]/MDS_4530 [cheA] activates MDS_1870 [cheY]/MDS_4528 [cheY], MDS_0184 [cheB]/MDS_1873 [cheB]/MDS_4536 [cheB] and MDS_1626 [cheV]/MDS_2529 [cheV]/MDS_1815 [cheV] by phosphorylation.
* MDS_0184 [cheB]/MDS_1873 [cheB]/MDS_4536 [cheB] activates and inhibits MDS_3598 [mcp] group (MDS_3598 [mcp], MDS_0313 [mcp], MDS_0248 [mcp], MDS_1560 [mcp], MDS_1237 [mcp], MDS_1244 [mcp], MDS_2295 [mcp], MDS_2318 [mcp], MDS_0896 [mcp], MDS_2055 [mcp], MDS_3142 [mcp], MDS_3204 [mcp], MDS_4154 [mcp], MDS_3333 [mcp], MDS_3394 [mcp], MDS_2875 [mcp], MDS_4003 [mcp], MDS_4163 [mcp], MDS_2760 [mcp], MDS_2762 [mcp], MDS_3970 [mcp], MDS_4892 [mcp], MDS_3599 [mcp], MDS_3620 [mcp], MDS_4489 [mcp], MDS_4603 [mcp], MDS_4666 [mcp], MDS_4527 [mcp], MDS_4532 [mcp], MDS_4697 [mcp], MDS_0853 [mcp], MDS_1714 [mcp], MDS_2567 [mcp], MDS_2547 [mcp], MDS_3419 [mcp], MDS_4457 [mcp], MDS_3448 [mcp], MDS_3460 [mcp], MDS_0821 [mcp]) and MDS_2996 [aer]/MDS_3050 [aer]/MDS_4799 [aer] by demethylation.
* MDS_2996 [aer]/MDS_3050 [aer]/MDS_4799 [aer] activates the complex of MDS_1877 [cheW] group (MDS_1877 [cheW], MDS_1878 [cheW], MDS_4531 [cheW], MDS_4533 [cheW]) + MDS_1872 [cheA]/MDS_4530 [cheA].
* MDS_3598 [mcp] group activates the complex of MDS_1877 [cheW] group + MDS_1872 [cheA]/MDS_4530 [cheA].
* MDS_1870 [cheY]/MDS_4528 [cheY] acts indirectly on the complex of MDS_1860 [fliN]/MDS_4751 [fliN] + MDS_1859 [fliM]/MDS_4750 [fliM] + MDS_1850 [fliG]/MDS_4746 [fliG].
* The complex of MDS_1860 [fliN]/MDS_4751 [fliN] + MDS_1859 [fliM]/MDS_4750 [fliM] + MDS_1850 [fliG]/MDS_4746 [fliG] acts indirectly on the complex of MDS_0698 [motA]/MDS_0206 [motA]/MDS_1874 [motA] + MDS_0700 [motB]/MDS_0207 [motB]/MDS_1875 [motB].
* MDS_4535 [cheD] activates MDS_3598 [mcp] group and MDS_2996 [aer]/MDS_3050 [aer]/MDS_4799 [aer].
* MDS_0183 [cheR]/MDS_1816 [cheR]/MDS_4534 [cheR] activates and inhibits MDS_3598 [mcp] group and MDS_2996 [aer]/MDS_3050 [aer]/MDS_4799 [aer] by methylation.
* MDS_1871 [cheZ] inhibits MDS_1870 [cheY]/MDS_4528 [cheY] by dephosphorylation.
* MDS_1860 [fliN]/MDS_4751 [fliN] inhibits MDS_1870 [cheY]/MDS_4528 [cheY] by dephosphorylation.
* D-Ribose activates MDS_0770 [rbsB].

[Genes]
* MDS_3598: methyl-accepting chemotaxis sensory transducer [K03406]
* MDS_0313: methyl-accepting chemotaxis protein [K03406]
* MDS_0248: methyl-accepting chemotaxis protein [K03406]
* MDS_1560: chemotaxis transducer [K03406]
* MDS_1237: chemotaxis sensory transducer [K03406]
* MDS_1244: methyl-accepting chemotaxis sensory transducer [K03406]
* MDS_2295: methyl-accepting chemotaxis protein [K03406]
* MDS_2318: methyl-accepting chemotaxis sensory transducer [K03406]
* MDS_0896: methyl-accepting chemotaxis sensory transducer [K03406]
* MDS_2055: methyl-accepting chemotaxis sensory transducer [K03406]
* MDS_3142: methyl-accepting chemotaxis sensory transducer [K03406]
* MDS_3204: methyl-accepting chemotaxis sensory transducer [K03406]
* MDS_4154: methyl-accepting chemotaxis sensory transducer [K03406]
* MDS_3333: chemotactic transducer PctA [K03406]
* MDS_3394: methyl-accepting chemotaxis transducer [K03406]
* MDS_2875: putative chemotaxis transducer [K03406]
* MDS_4003: putative chemotaxis transducer [K03406]
* MDS_4163: methyl-accepting chemotaxis sensory transducer [K03406]
* MDS_2760: methyl-accepting chemotaxis sensory transducer [K03406]
* MDS_2762: methyl-accepting chemotaxis sensory transducer [K03406]
* MDS_3970: methyl-accepting chemotaxis sensory transducer [K03406]
* MDS_4892: methyl-accepting chemotaxis protein [K03406]
* MDS_3599: putative methyl-accepting chemotaxis protein [K03406]
* MDS_3620: methyl-accepting chemotaxis protein [K03406]
* MDS_4489: methyl-accepting chemotaxis sensory transducer [K03406]
* MDS_4603: chemotaxis transducer [K03406]
* MDS_4666: chemotaxis transducer [K03406]
* MDS_4527: methyl-accepting chemotaxis sensory transducer [K03406]
* MDS_4532: chemotaxis sensory transducer [K03406]
* MDS_4697: methyl-accepting chemotaxis sensory transducer [K03406]
* MDS_0853: putative methyl-accepting chemotaxis protein [K03406]
* MDS_1714: methyl-accepting chemotaxis protein [K03406]
* MDS_2567: methyl-accepting chemotaxis sensory transducer [K03406]
* MDS_2547: methyl-accepting chemotaxis sensory transducer [K03406]
* MDS_3419: methyl-accepting chemotaxis protein II [K03406]
* MDS_4457: methyl-accepting chemotaxis protein [K03406]
* MDS_3448: methyl-accepting chemotaxis sensory transducer [K03406]
* MDS_3460: methyl-accepting chemotaxis protein [K03406]
* MDS_0821: methyl-accepting chemotaxis sensory transducer [K03406]
* MDS_2996: methyl-accepting chemotaxis sensory transducer [K03776]
* MDS_3050: methyl-accepting chemotaxis sensory transducer [K03776]
* MDS_4799: methyl-accepting chemotaxis sensory transducer [K03776]
* MDS_0770: periplasmic binding protein/LacI transcriptional regulator [K10439]
* MDS_1872: CheA signal transduction histidine kinase [K03407; EC 2.7.13.3]
* MDS_4530: CheA signal transduction histidine kinase [K03407; EC 2.7.13.3]
* MDS_1877: putative CheW protein [K03408]
* MDS_1878: putative CheW protein [K03408]
* MDS_4531: CheW protein [K03408]
* MDS_4533: CheW-like protein [K03408]
* MDS_1870: response regulator receiver protein [K03413]
* MDS_4528: two-component system sensor histidine kinase/response regulator, putative [K03413]
* MDS_1871: chemotaxis phosphatase, CheZ [K03414]
* MDS_0184: CheB methylesterase [K03412; EC 3.1.1.61, 3.5.1.44]
* MDS_1873: chemotaxis-specific methylesterase [K03412; EC 3.1.1.61, 3.5.1.44]
* MDS_4536: cheB-1 [K03412; EC 3.1.1.61, 3.5.1.44]
* MDS_1626: CheW protein [K03415]
* MDS_2529: putative CheW protein [K03415]
* MDS_1815: putative CheW protein [K03415]
* MDS_4535: chemotaxis protein CheD [K03411; EC 3.5.1.44]
* MDS_0183: MCP methyltransferase, CheR-type [K00575; EC 2.1.1.80]
* MDS_1816: MCP methyltransferase, CheR-type [K00575; EC 2.1.1.80]
* MDS_4534: MCP methyltransferase, CheR-type [K00575; EC 2.1.1.80]
* MDS_1850: flagellar motor switch protein G [K02410]
* MDS_4746: flagellar motor switch protein FliG [K02410]
* MDS_1859: flagellar motor switch protein FliM [K02416]
* MDS_4750: surface presentation of antigens (SpoA) protein [K02416]
* MDS_1860: flagellar motor switch protein [K02417]
* MDS_4751: flagellar motor switch protein FliN [K02417]
* MDS_0698: flagellar motor protein MotA [K02556]
* MDS_0206: flagellar motor protein MotA [K02556]
* MDS_1874: flagellar motor protein [K02556]
* MDS_0700: flagellar motor protein MotB [K02557]
* MDS_0207: OmpA/MotB domain-containing protein [K02557]
* MDS_1875: flagellar motor protein MotD [K02557]

Name of this pathway: Bacterial chemotaxis - Ectopseudomonas mendocina NK-01
KEGG pathway pmk02030
Class: Cellular Processes > Cell motility
